KBase model GCF_000176855.2: Folate biosynthesis
Organism: Paracidovorax avenae ATCC 19860
15 reactions and 9 genes.
The model file names no subsystems; reactions are grouped by the subsystem or pathway that their identifiers have in BiGG, VMH, KEGG or MetaCyc, so a group may be only a fragment of its pathway.

- NADH + H+ + Dihydrobiopterin ⇌ NAD + Tetrahydrobiopterin in the cytosol. 5,6,7,8-tetrahydrobiopterin:NAD+ oxidoreductase (EC 1.5.1.34, 1.6.99.7), encoded by ACAV_RS19425. KEGG R01793.
- NADPH + H+ + Dihydrobiopterin ⇌ NADP + Tetrahydrobiopterin in the cytosol. 5,6,7,8-tetrahydrobiopterin:NADP+ oxidoreductase (EC 1.5.1.34), encoded by ACAV_RS19425. KEGG R01794.
- L-Glutamine + Chorismate ⇌ L-Glutamate + ADC in the cytosol. chorismate:L-glutamine aminotransferase (EC 2.6.1.85), encoded by ACAV_RS02675 or ACAV_RS02675 or ACAV_RS18615. KEGG R01716.
- ATP + L-Glutamate + Dihydropteroate → ADP + Phosphate + H+ + Dihydrofolate in the cytosol. 7,8-dihydropteroate:L-glutamate ligase (ADP-forming) (EC 6.3.2.12, 6.3.2.17), encoded by folC [ACAV_RS08900]. KEGG R02237.
- ATP + L-Glutamate + Tetrahydrofolate → ADP + Phosphate + H+ + THF-L-glutamate in the cytosol. Tetrahydrofolate:L-glutamate gamma-ligase (ADP-forming) (EC 6.3.2.17), encoded by folC [ACAV_RS08900]. KEGG R00942.
- ADC → Pyruvate + H+ + ABEE in the cytosol. 4-amino-4-deoxychorismate pyruvate-lyase (EC 4.1.3.38), encoded by ACAV_RS18615. KEGG R05553.
- ABEE + 2-Amino-4-hydroxy-6-hydroxymethyl-7-8-dihydropteridinediphosphate → PPi + H+ + Dihydropteroate in the cytosol. 2-amino-4-hydroxy-6-hydroxymethyl-7,8-dihydropteridine-diphosphate:4-aminobenzoate 2-amino-4-hydroxydihydropteridine-6-methenyltransferase (EC 2.5.1.15), encoded by folP [ACAV_RS12790]. KEGG R03067.
- ABEE + 6-hydroxymethyl dihydropterin ⇌ H2O + Dihydropteroate in the cytosol. 2-amino-4-hydroxy-6-hydroxymethyl-7,8-dihydropteridine:4-aminobenzoate 2-amino-4-hydroxydihydropteridine-6-methenyltransferase (EC 2.5.1.15), encoded by folP [ACAV_RS12790]. KEGG R03066.
- H2O + GTP → Formamidopyrimidine nucleoside triphosphate in the cytosol. GTP 8,9-hydrolase (EC 3.5.4.16), encoded by folE [ACAV_RS17570]. KEGG R00428.
- H2O + Formamidopyrimidine nucleoside triphosphate ⇌ Formate + H+ + 2,5-Diaminopyrimidine nucleoside triphosphate in the cytosol. formamidopyrimidine nucleoside triphosphate amidohydrolase (EC 3.5.4.16), encoded by folE [ACAV_RS17570]. KEGG R05046.
- 2,5-Diaminopyrimidine nucleoside triphosphate ⇌ 2,5-Diamino-6-(5'-triphosphoryl-3',4'-trihydroxy-2'-oxopentyl)- amino-4-oxopyrimidine in the cytosol. 2,5-Diaminopyrimidine nucleoside triphosphate mutase (EC 3.5.4.16), encoded by folE [ACAV_RS17570]. KEGG R05048.
- 2,5-Diamino-6-(5'-triphosphoryl-3',4'-trihydroxy-2'-oxopentyl)- amino-4-oxopyrimidine → H2O + 7,8-Dihydroneopterin 3'-triphosphate in the cytosol. 2-Amino-4-hydroxy-6-(erythro-1,2,3-trihydroxypropyl) dihydropteridine triphosphate hydrolase (EC 3.5.4.16), encoded by folE [ACAV_RS17570]. KEGG R04639.
- 3 H2O + 7,8-Dihydroneopterin 3'-triphosphate → 3 Phosphate + 3 H+ + Dihydroneopterin in the cytosol. 2-Amino-4-hydroxy-6-(erythro-1,2,3-trihydroxypropyl) dihydropteridine triphosphate phosphohydrolase (alkaline optimum) (EC 3.1.3.1), encoded by ACAV_RS16055. KEGG R04620.
- Dihydroneopterin ⇌ Glycolaldehyde + 6-hydroxymethyl dihydropterin in the cytosol. 2-amino-4-hydroxy-6-(D-erythro-1,2,3-trihydroxypropyl)-7,8-dihydropteridine glycolaldehyde-lyase (EC 4.1.2.25), encoded by ACAV_RS20375. KEGG R03504.
- ATP + 6-hydroxymethyl dihydropterin ⇌ AMP + H+ + 2-Amino-4-hydroxy-6-hydroxymethyl-7-8-dihydropteridinediphosphate in the cytosol. ATP:2-amino-4-hydroxy-6-hydroxymethyl-7,8-dihydropteridine 6'-pyrophosphotransferase (EC 2.7.6.3), encoded by folK [ACAV_RS15800]. KEGG R03503.